One subsystem of AGORA2 Klebsiella pneumoniae subsp pneumoniae KPNIH21, a genome-scale metabolic model of Klebsiella pneumoniae subsp pneumoniae KPNIH21, version 2.01: 13 reactions and 27 genes.
Reactions are grouped by the subsystem they have in other AGORA2 strains.

1. Alanyl Aminopeptidase (Cys-Gly), EC 3.4.11.1, 3.4.11.2, 3.4.11.23, 3.4.13.-, 3.4.13.18
   L-cysteinylglycine + H2O => L-cysteine + Glycine  (cytoplasm)
   Genes: KPNIH21_RS10970 or WP_002904806.1 or KPNIH21_RS19060 or KPNIH21_RS17260 or KPNIH21_RS05850 or KPNIH21_RS13025 or KPNIH21_RS27920 or KPNIH21_RS10545 or KPNIH21_RS27920
   Rhea 28786; KEGG R00899; MetaNetX MNXR95828

2. Gamma-Glutamylcysteine Synthetase, EC 6.3.2.2
   ATP + L-cysteine + L-glutamate => ADP + gamma-L-Glutamyl-L-cysteine + H+ + phosphate  (cytoplasm)
   Genes: WP_002914353.1 or KPNIH21_RS20880
   Rhea 13288; KEGG R00894; MetaNetX MNXR100074

3. Glutathione Synthetase, EC 6.3.2.3
   ATP + gamma-L-Glutamyl-L-cysteine + Glycine => ADP + Reduced glutathione + H+ + phosphate  (cytoplasm)
   Genes: KPNIH21_RS08670
   Rhea 13560; KEGG R00497; MetaNetX MNXR100450

4. Glutathione: 15-HPETE oxidoreductase
   15(S)-HPETE(1-) + 2 Reduced glutathione <=> Oxidized glutathione + H2O + (15S)-15-Hydroxy-5,8,11-cis-13-trans-eicosatetraenoate  (cytoplasm)
   Genes: WP_002909084.1 or WP_002901230.1 or KPNIH21_RS15755

5. glutathione disulfide reductase, EC 1.8.1.7
   2 Reduced glutathione + NADP+ <=> Oxidized glutathione + H+ + NADPH  (cytoplasm)
   Genes: KPNIH21_RS22655
   MetaNetX MNXR2826

6. Glutathione Peroxidase, EC 1.11.1.9
   2 Reduced glutathione + Hydrogen peroxide => Oxidized glutathione + 2 H2O  (cytoplasm)
   Genes: KPNIH21_RS15755 or WP_002901230.1 or WP_002909084.1 or KPNIH21_RS15755 or WP_002901230.1 or WP_002909084.1
   MetaNetX MNXR2828

7. Glutathione:poly(4-glutamyl-cysteinyl)glycine 4-glutamylcysteinyltransferase
   (gamma-Glutamylcysteine)n-glycine + Reduced glutathione <=> [Glu(-Cys)]n+1-Gly + Glycine  (cytoplasm)
   Genes: WP_004151873.1 or WP_004151413.1

8. (5-L-Glutamyl)-L-Amino-Acid 5-Glutamyltransferase (Cyclizing), EC 2.3.2.4
   gamma-L-Glutamyl-L-cysteine => 5-oxoprolinate + L-cysteine  (cytoplasm)
   Genes: WP_002886724.1 or WP_002910650.1
   KEGG R02743; MetaNetX MNXR105350

9. 5-Oxoproline Amidohydrolase (ATP-Hydrolysing) (Ir), EC 3.5.2.9
   5-oxoprolinate + ATP + 2 H2O => ADP + L-glutamate + H+ + phosphate  (cytoplasm)
   Genes: WP_002916572.1 or KPNIH21_RS08710 or WP_004151024.1
   MetaNetX MNXR33124

10. (5-Glutamyl)-peptide:amino-acid 5-glutamyltransferase, EC 2.3.2.2
   L-3-Cyanoalanine + L-glutamate + H+ <=> gamma-Glutamyl-beta-cyanoalanine + H2O  (cytoplasm)
   Genes: KPNIH21_RS22360 or KPNIH21_RS12265
   MetaNetX MNXR74185

11. (5-Glutamyl)-peptide:amino-acid 5-glutamyltransferase, EC 2.3.2.2
   L-3-Cyanoalanine + L-glutamate + 2 H+ => gamma-Glutamyl-3-aminopropiononitrile + CO2 + H2O  (cytoplasm)
   Genes: KPNIH21_RS22360 or KPNIH21_RS12265
   MetaNetX MNXR79647

12. Gamma-glutamyltransferase, EC 2.3.2.2
   L-cysteinylglycine + L-glutamate => Reduced glutathione + H2O  (cytoplasm)
   Genes: KPNIH21_RS22360 or KPNIH21_RS12265
   MetaNetX MNXR31648

13. trypanothione:hydroperoxide oxidoreductase
   N1,N8-Bis(glutathionyl)spermidine + Hydroperoxide <=> H2O + ROH + Trypanothione disulfide  (cytoplasm)
   Genes: WP_002906030.1 or WP_002913805.1 or WP_002890386.1

Subsystem: Glutathione metabolism